Lactobacillus sakei strain RI-500 (Tjmoutinho/Lactobacillus): Phosphonate and phosphinate metabolism
Organism: Latilactobacillus sakei
3 reactions and 3 genes.
The model file names no subsystems; reactions are grouped by the subsystem or pathway that their identifiers have in BiGG, VMH, KEGG or MetaCyc, so a group may be only a fragment of its pathway.

1. CTP:ethanolamine-phosphate cytidylyltransferase, EC 2.7.7.14
   CTP + Ciliatine <=> PPi + H+ + CMPciliatine  (cytosol)
   Genes: 1599__SBML_DOTBSBML_DOT__peg_._1767

2. (2-Aminoethyl)phosphonate:pyruvate aminotransferase, EC 2.6.1.37
   Pyruvate + Ciliatine <=> L-Alanine + Phosphonoacetaldehyde  (cytosol)
   Genes: 1599__SBML_DOTBSBML_DOT__peg_._956

3. 2-Phosphonoacetaldehyde phosphonohydrolase, EC 3.11.1.1
   H2O + Phosphonoacetaldehyde => Phosphate + H+ + Acetaldehyde  (cytosol)
   Genes: 1599__SBML_DOTBSBML_DOT__peg_._955

Genes: 1599__SBML_DOTBSBML_DOT__peg_._1767, 1599__SBML_DOTBSBML_DOT__peg_._955, 1599__SBML_DOTBSBML_DOT__peg_._956